One subsystem of 328814.0 (lanl/friendlyNets), a genome-scale metabolic model of Alistipes shahii: 12 reactions and 15 genes.
The model file names no subsystems; reactions are grouped by the subsystem or pathway that their identifiers have in BiGG, VMH, KEGG or MetaCyc, so a group may be only a fragment of its pathway.

- Oxaloacetate + ATP → CO2 + Phosphoenolpyruvate + ADP in the cytosol. ATP:oxaloacetate carboxy-lyase (transphosphorylating;phosphoenolpyruvate-forming) (EC 4.1.1.49), encoded by WP_015546495.1.
- 2-Phospho-D-glycerate ⇌ H2O + Phosphoenolpyruvate in the cytosol. 2-phospho-D-glycerate hydro-lyase (phosphoenolpyruvate-forming) (EC 4.2.1.11), encoded by WP_015547377.1.
- ATP + Pyruvate → ADP + Phosphoenolpyruvate + H+ in the cytosol. ATP:pyruvate 2-O-phosphotransferase (EC 2.7.1.40), encoded by WP_015546752.1.
- Glyceraldehyde3-phosphate + NAD + Phosphate ⇌ 1,3-Bisphospho-D-glycerate + NADH + H+ in the cytosol. D-Glyceraldehyde-3-phosphate:NAD+ oxidoreductase(phosphorylating) (EC 1.2.1.12, 1.2.1.59), encoded by WP_015547455.1.
- ATP + 3-Phosphoglycerate ⇌ ADP + 1,3-Bisphospho-D-glycerate in the cytosol. ATP:3-phospho-D-glycerate 1-phosphotransferase (EC 2.7.2.3), encoded by WP_015546876.1.
- Acetaldehyde + H2O + NAD → NADH + Acetate + 2 H+ in the cytosol. Acetaldehyde:NAD+ oxidoreductase (EC 1.2.1.3, 1.2.1.5), encoded by WP_149886840.1.
- beta-D-Glucose 6-phosphate ⇌ D-fructose-6-phosphate in the cytosol. beta-D-Glucose 6-phosphate ketol-isomerase (EC 5.3.1.9), encoded by WP_138266217.1.
- Glyceraldehyde3-phosphate ⇌ Glycerone-phosphate in the cytosol. D-glyceraldehyde-3-phosphate aldose-ketose-isomerase (EC 5.3.1.1), encoded by WP_015547074.1.
- 2-Phospho-D-glycerate ⇌ 3-Phosphoglycerate in the cytosol. 2-Phospho-D-glycerate 2,3-phosphomutase (EC 5.4.2.1, 5.4.2.11, 5.4.2.12), encoded by WP_015546199.1 or WP_015545990.1.
- TPP + Pyruvate + H+ → 2-Hydroxyethyl-ThPP + CO2 in the cytosol. pyruvate:thiamin diphosphate acetaldehydetransferase (decarboxylating) (EC 1.2.4.1, 2.2.1.6, 4.1.1.1), encoded by WP_015546319.1 and WP_147620647.1.
- Glucose-1-phosphate ⇌ D-glucose-6-phosphate in the cytosol. alpha-D-Glucose 1-phosphate 1,6-phosphomutase (EC 5.4.2.2, 5.4.2.5), encoded by WP_015547729.1.
- D-Glucose ⇌ beta-D-Glucose in the cytosol. D-glucose 1-epimerase (EC 5.1.3.3), encoded by WP_022061811.1 or WP_149887515.1.

Subsystem: Glycolysis / Gluconeogenesis